Glycine, serine and threonine metabolism in Segniliparus rotundus (strain ATCC BAA-972 / CDC 1076 / CIP 108378 / DSM 44985 / JCM 13578)
Subsystem of Path2Models BMID000000141019, a genome-scale metabolic model of Segniliparus rotundus (strain ATCC BAA-972 / CDC 1076 / CIP 108378 / DSM 44985 / JCM 13578). It holds 31 reactions and 58 genes.
The model assigns no subsystems; reactions are grouped by the KEGG pathway of their KEGG reaction, so a group may be only a fragment of its pathway. Arrows are two-way because the pipeline did not curate directions.

1. L-serine hydro-lyase (adding homocysteine; L-cystathionine-forming) (MNXR1363_i), EC 4.2.1.22
   H2O + L-cystathionine dizwitterion <=> homocysteine zwitterion + L-serine  (intracellular)
   Genes: Srot_0777 or Srot_1980 or MetaCyc_GHEU_310_MONOMER or MetaCyc_GHEU_2016_MONOMER

2. Trimethylaminoacetate:L-homosysteine S-methyltransferase (MNXR949_i), EC 2.1.1.5
   homocysteine zwitterion + betaine <=> N,N-dimethylglycine zwitterion + L-methionine zwitterion  (intracellular)
   Genes: Srot_1909 or Srot_2877

3. O-phospho-L-serine phosphohydrolase (MNXR4486_i), EC 3.1.3.2, 3.1.3.26, 3.1.3.3, 3.1.3.8
   H2O + O-phospho-L-serine <=> L-serine + phosphate  (intracellular)
   Genes: Srot_1367 or MetaCyc_GHEU_1395_MONOMER

4. 5,10-Methylenetetrahydrofolate:glycine hydroxymethyltransferase (MNXR2619_i), EC 2.1.2.1
   (6R)-5,10-methylenetetrahydrofolate + H2O + glycine <=> L-serine + (6S)-5,6,7,8-tetrahydrofolate  (intracellular)
   Genes: Srot_2593 or Srot_2095 or MetaCyc_GHEU_2636_MONOMER

5. L-serine ammonia-lyase (MNXR4812_i), EC 4.2.1.13, 4.3.1.15, 4.3.1.17, 4.3.1.19
   NH4(+) + pyruvate <=> L-serine  (intracellular)
   Genes: Srot_1131 or Srot_1653

6. CDP-diacylglycerol:L-serine 3-phosphatidyltransferase (MNXR58187_i), EC 2.7.8.8
   H(+) + CMP + 3-sn-phosphatidyl-L-serine <=> a CDP-diacylglycerol + L-serine  (intracellular)
   Genes: Srot_0400 or MetaCyc_GHEU_411_MONOMER

7. L-serine hydro-lyase [adding 1-C-(indol-3-yl)glycerol 3-phosphate; L-tryptophan and glyceraldehyde-3-phosphate-forming] (MNXR5139_i), EC 4.2.1.20
   H2O + D-glyceraldehyde 3-phosphate + L-tryptophan zwitterion <=> L-serine + (1S,2R)-1-C-(indol-3-yl)glycerol 3-phosphate(2-)  (intracellular)
   Genes: Srot_0453 or Srot_0454 or MetaCyc_GHEU_465_MONOMER or MetaCyc_GHEU_464_MONOMER

8. L-serine hydro-lyase (adding hydrogen sulfide, L-cysteine-forming) (MNXR35532_i), EC 4.2.1.22, 4.4.1.1
   H2O + L-cysteine zwitterion <=> H(+) + L-serine + hydrogen sulfide  (intracellular)
   Genes: Srot_0777 or Srot_1980

9. L-Serine:glyoxylate aminotransferase (MNXR5465_i), EC 2.6.1.45
   L-serine + glyoxylate <=> glycine + 3-hydroxypyruvate  (intracellular)
   Genes: Srot_2593

10. sarcosine:oxygen oxidoreductase (demethylating) (MNXR4772_i), EC 1.5.3.1
   H2O + sarcosine + dioxygen <=> hydrogen peroxide + glycine + formaldehyde  (intracellular)
   Genes: Srot_2475 or MetaCyc_GHEU_2517_MONOMER

11. sarcosine:electron-transfer flavoprotein oxidoreductase (demethylating) (MNXR59169_i), EC 1.5.8.3
   H2O + Electron-transferring flavoprotein + sarcosine <=> a reduced electron-transfer flavoprotein + glycine + formaldehyde  (intracellular)
   Genes: Srot_2475

12. glycine:lipoylprotein oxidoreductase (decarboxylating and acceptor-aminomethylating) (MNXR55549_i), EC 1.4.4.2
   CO(2) + S(8)-aminomethyldihydrolipoylprotein <=> glycine + lipoylprotein  (intracellular)
   Genes: Srot_2269

13. glycine:oxygen oxidoreductase (deaminating) (MNXR2774_i), EC 1.4.3.19, 1.4.3.3
   H2O + glycine + dioxygen <=> NH4(+) + hydrogen peroxide + glyoxylate  (intracellular)
   Genes: MetaCyc_GHEU_1261_MONOMER

14. L-cystathionine cysteine-lyase (deaminating; 2-oxobutanoate-forming) (MNXR1358_i), EC 4.4.1.1
   H2O + L-cystathionine dizwitterion <=> NH4(+) + 2-oxobutanoate + L-cysteine zwitterion  (intracellular)
   Genes: Srot_2032 or MetaCyc_GHEU_1662_MONOMER

15. L-threonine ammonia-lyase (2-oxobutanoate-forming) (MNXR5058_i), EC 4.3.1.19
   NH4(+) + 2-oxobutanoate <=> L-threonine zwitterion  (intracellular)
   Genes: Srot_1131 or Srot_1653 or MetaCyc_GHEU_1156_MONOMER or MetaCyc_GHEU_1683_MONOMER

16. O-phospho-L-homoserine phosphate-lyase (adding water;L-threonine-forming) (MNXR5064_i), EC 4.2.3.1, 4.2.99.2
   O-phosphonato-L-homoserine(2-) + H2O <=> L-threonine zwitterion + phosphate  (intracellular)
   Genes: Srot_0683 or MetaCyc_GHEU_700_MONOMER

17. L-threonine:NAD+ oxidoreductase (MNXR5057_i), EC 1.1.1.103
   2 H(+) + NADH(2-) + L-2-amino-3-oxobutanoate <=> L-threonine zwitterion + NAD(+)  (intracellular)
   Genes: MetaCyc_GHEU_567_MONOMER

18. p-cumic alcohol:NAD+ oxidoreductase (MNXR946_i), EC 1.2.1.3, 1.2.1.8
   H2O + betaine aldehyde + NAD(+) <=> 2 H(+) + NADH(2-) + betaine  (intracellular)
   Genes: Srot_2020 or Srot_2477 or MetaCyc_GHEU_2519_MONOMER

19. p-Cumic alcohol:NADP+ oxidoreductase (MNXR947_i), EC 1.2.1.8
   H2O + betaine aldehyde + NADP(+) <=> 2 H(+) + betaine + NADPH  (intracellular)
   Genes: Srot_2020 or Srot_2477

20. 3-Phospho-D-glycerate:NAD+ 2-oxidoreductase (MNXR4184_i), EC 1.1.1.95
   H(+) + NADH(2-) + 3-phospho-hydroxypyruvate <=> 3-phospho-D-glycerate + NAD(+)  (intracellular)
   Genes: Srot_2054 or MetaCyc_GHEU_2090_MONOMER

21. 2-Phospho-D-glycerate 2,3-phosphomutase (MNXR4195_i), EC 5.4.2.1, 5.4.2.4
   3-phospho-D-glycerate <=> 2-phospho-D-glycerate  (intracellular)
   Genes: Srot_0209 or Srot_1008 or Srot_1793 or MetaCyc_GHEU_216_MONOMER or MetaCyc_GHEU_639_MONOMER or MetaCyc_GHEU_1032_MONOMER or MetaCyc_GHEU_1239_MONOMER or MetaCyc_GHEU_1725_MONOMER or MetaCyc_GHEU_2804_MONOMER

22. ATP:(R)-glycerate 3-phosphotransferase (MNXR2756_i), EC 2.7.1.31
   H(+) + 3-phospho-D-glycerate + ADP <=> D-glycerate + ATP  (intracellular)
   Genes: Srot_2267 or MetaCyc_GHEU_2308_MONOMER

23. L-Homoserine:NAD+ oxidoreductase (MNXR3044_i), EC 1.1.1.3
   H(+) + NADH(2-) + L-aspartate 4-semialdehyde <=> L-homoserine zwitterion + NAD(+)  (intracellular)
   Genes: Srot_0682

24. ATP:L-homoserine O-phosphotransferase (MNXR3047_i), EC 2.7.1.39
   H(+) + O-phosphonato-L-homoserine(2-) + ADP <=> ATP + L-homoserine zwitterion  (intracellular)
   Genes: Srot_0684 or MetaCyc_GHEU_701_MONOMER

25. L-homoserine:NADP+ oxidoreductase (MNXR3045_i), EC 1.1.1.3
   H(+) + L-aspartate 4-semialdehyde + NADPH <=> L-homoserine zwitterion + NADP(+)  (intracellular)
   Genes: Srot_0682 or MetaCyc_GHEU_699_MONOMER

26. L-Aspartate-4-semialdehyde:NADP+ oxidoreductase (phosphorylating) (MNXR832_i), EC 1.2.1.11
   H(+) + 4-phosphonato-L-aspartic acid(2-) + NADPH <=> L-aspartate 4-semialdehyde + NADP(+) + phosphate  (intracellular)
   Genes: Srot_2620 or MetaCyc_GHEU_2663_MONOMER

27. dihydrolipoylprotein:NAD+ oxidoreductase (MNXR2572_i), EC 1.8.1.4
   H(+) + NADH(2-) + lipoylprotein <=> dihydrolipoylprotein + NAD(+)  (intracellular)
   Genes: Srot_0760 or Srot_1984

28. S-aminomethyldihydrolipoylprotein:(6S)-tetrahydrofolate aminomethyltransferase (ammonia-forming) (MNXR55550_i), EC 2.1.2.10
   NH4(+) + dihydrolipoylprotein + (6R)-5,10-methylenetetrahydrofolate <=> (6S)-5,6,7,8-tetrahydrofolate + S(8)-aminomethyldihydrolipoylprotein  (intracellular)
   Genes: Srot_2095 or Srot_2593

29. aminoacetone:oxygen oxidoreductase(deaminating) (MNXR314_i), EC 1.4.3.21, 1.4.3.4
   NH4(+) + hydrogen peroxide + methylglyoxal <=> ammonioacetone + H2O + dioxygen  (intracellular)

30. ATP:L-aspartate 4-phosphotransferase (MNXR861_i), EC 2.7.2.4
   ATP + L-aspartate(1-) <=> 4-phosphonato-L-aspartic acid(2-) + ADP  (intracellular)
   Genes: Srot_2618 or MetaCyc_GHEU_2661_MONOMER

31. 3-Phosphoserine:2-oxoglutarate aminotransferase (MNXR32268_i), EC 2.6.1.52
   2-oxoglutarate + O-phospho-L-serine <=> 3-phospho-hydroxypyruvate + L-glutamate  (intracellular)
   Genes: Srot_0180 or MetaCyc_GHEU_187_MONOMER

Genes: Srot_0209, Srot_1008, Srot_1793, MetaCyc_GHEU_216_MONOMER, MetaCyc_GHEU_639_MONOMER, MetaCyc_GHEU_1032_MONOMER, MetaCyc_GHEU_1239_MONOMER, MetaCyc_GHEU_1725_MONOMER, MetaCyc_GHEU_2804_MONOMER, Srot_2020, Srot_2477, MetaCyc_GHEU_2519_MONOMER, Srot_2267, MetaCyc_GHEU_2308_MONOMER, Srot_2054, MetaCyc_GHEU_2090_MONOMER, Srot_0777, Srot_1980, MetaCyc_GHEU_310_MONOMER, MetaCyc_GHEU_2016_MONOMER, Srot_2032, MetaCyc_GHEU_1662_MONOMER, Srot_2618, MetaCyc_GHEU_2661_MONOMER, Srot_0180, MetaCyc_GHEU_187_MONOMER, Srot_2475, MetaCyc_GHEU_2517_MONOMER, Srot_1367, MetaCyc_GHEU_1395_MONOMER, Srot_2593, Srot_2095, MetaCyc_GHEU_2636_MONOMER, Srot_1131, Srot_1653, MetaCyc_GHEU_1156_MONOMER, MetaCyc_GHEU_1683_MONOMER, Srot_0683, MetaCyc_GHEU_700_MONOMER, Srot_2620, MetaCyc_GHEU_2663_MONOMER, Srot_0684, MetaCyc_GHEU_701_MONOMER, Srot_2269, Srot_0682, MetaCyc_GHEU_699_MONOMER, Srot_0760, Srot_1984, Srot_0400, MetaCyc_GHEU_411_MONOMER, Srot_0453, Srot_0454, MetaCyc_GHEU_465_MONOMER, MetaCyc_GHEU_464_MONOMER, Srot_1909, Srot_2877, MetaCyc_GHEU_567_MONOMER, MetaCyc_GHEU_1261_MONOMER